# RNA polymerase - Campylobacter lari subsp. concheus LMG 11760
KEGG pathway cll03020
Organism: Campylobacter lari subsp. concheus LMG 11760 (Prokaryotes > Bacteria > Campylobacterota > Campylobacter)
Derived from the reference map by orthology, which does not show that the pathway is active here.
Only part of this genome's gene assignments is listed here.
Class: Genetic Information Processing > Transcription

## Genes
  rpoA (CONCH_0095): DNA-directed RNA polymerase, alpha subunit [K03040; EC 2.7.7.6]
  rpoB (CONCH_0452): DNA-directed RNA polymerase, beta subunit [K03043; EC 2.7.7.6]
  rpoC (CONCH_0453): DNA-directed RNA polymerase, beta' subunit [K03046; EC 2.7.7.6]
  rpoZ (CONCH_0625): DNA-directed RNA polymerase, omega subunit [K03060; EC 2.7.7.6]
